Generated by homology with MetaCyc database (JunGeng/Microbiota-D3): crotonate fermentation (to acetate and cyclohexane carboxylate)
Organism: Bilophila wadsworthia ATCC 49260
3 reactions and 3 genes.

reaction | equation | compartment | EC | gene rule | PMID
acetyl-CoA C-acetyltransferase;acetoacetyl-CoA thiolase;acetyl-CoA acetyltransferase;acetoacetyl-CoA beta-ketothiolase | 2 acetyl-CoA <-> acetoacetyl-CoA + coenzyme A | system | 2.3.1.9 | WP_029434513.1 | -
(S)-3-hydroxybutyryl-CoA dehydrogenase;hydroxybutyryl-coA dehydrogenase;(S)-3-hydroxybutanoyl-CoA dehydrogeanse | NAD+ + (S)-3-hydroxybutanoyl-CoA <-> acetoacetyl-CoA + NADH + H+ | system | 1.1.1.35 | WP_029434514.1 | -
crotonyl-CoA hydratase;(S)-3-hydroxybutanoyl-CoA hydratase;crotonase;(S)-3-hydroxybutanoyl-CoA hydro-lyase (crotonoyl-CoA-forming);3-hydroxybutyryl-CoA dehydratase | (S)-3-hydroxybutanoyl-CoA <-> crotonyl-CoA + H2O | system | 4.2.1.150 | WP_029434516.1 | -